Peptidoglycan biosynthesis - Synechococcus elongatus UTEX 2973
KEGG pathway syu00550
Organism: Synechococcus elongatus UTEX 2973 (Prokaryotes > Bacteria > Cyanobacteriota > Synechococcus)
Genes are placed on KEGG's reference pathway by orthology. The organism may not use every step.
Class: Metabolism > Glycan biosynthesis and metabolism

[Reactions]
  UDP-N-acetyl-alpha-D-glucosamine => UDP-N-acetyl-3-(1-carboxyvinyl)-D-glucosamine. Phosphoenolpyruvate + UDP-N-acetyl-alpha-D-glucosamine <=> UDP-N-acetyl-3-(1-carboxyvinyl)-D-glucosamine + Orthophosphate (R00660, EC 2.5.1.7). Catalysed by UDP-N-acetylglucosamine 1-carboxyvinyltransferase: M744_13205.
  UDP-N-acetyl-3-(1-carboxyvinyl)-D-glucosamine => UDP-N-acetylmuramate. UDP-N-acetylmuramate + NAD+ <=> UDP-N-acetyl-3-(1-carboxyvinyl)-D-glucosamine + NADH + H+ (R03191, EC 1.3.1.98). Catalysed by UDP-N-acetylmuramate dehydrogenase: M744_07780.
  UDP-N-acetylmuramate => UDP-N-acetylmuramoyl-L-alanine. ATP + UDP-N-acetylmuramate + L-Alanine <=> ADP + Orthophosphate + UDP-N-acetylmuramoyl-L-alanine (R03193, EC 6.3.2.8). Catalysed by UDP-N-acetylmuramate--alanine ligase: M744_07775.
  UDP-N-acetylmuramoyl-L-alanine => UDP-N-acetylmuramoyl-L-alanyl-D-glutamate. ATP + UDP-N-acetylmuramoyl-L-alanine + D-Glutamate <=> ADP + Orthophosphate + UDP-N-acetylmuramoyl-L-alanyl-D-glutamate (R02783, EC 6.3.2.9). Catalysed by UDP-N-acetylmuramoylalanine--D-glutamate ligase: murD (M744_08150).
  UDP-N-acetylmuramoyl-L-alanyl-gamma-D-glutamyl-L-lysine + D-Alanyl-D-alanine => UDPMurNAc(oyl-L-Ala-D-gamma-Glu-L-Lys-D-Ala-D-Ala). ATP + UDP-N-acetylmuramoyl-L-alanyl-gamma-D-glutamyl-L-lysine + D-Alanyl-D-alanine <=> ADP + Orthophosphate + UDPMurNAc(oyl-L-Ala-D-gamma-Glu-L-Lys-D-Ala-D-Ala) (R04573, EC 6.3.2.10). Catalysed by UDP-N-acetylmuramoyl-tripeptide--D-alanyl-D-alanine ligase: M744_07265.
  UDPMurNAc(oyl-L-Ala-D-gamma-Glu-L-Lys-D-Ala-D-Ala) + di-trans,poly-cis-Undecaprenyl phosphate => MurAc(oyl-L-Ala-D-gamma-Glu-L-Lys-D-Ala-D-Ala)-diphospho-undecaprenol. UDPMurNAc(oyl-L-Ala-D-gamma-Glu-L-Lys-D-Ala-D-Ala) + di-trans,poly-cis-Undecaprenyl phosphate <=> UMP + MurAc(oyl-L-Ala-D-gamma-Glu-L-Lys-D-Ala-D-Ala)-diphospho-undecaprenol (R05629, EC 2.7.8.13). Catalysed by phospho-N-acetylmuramoyl-pentapeptide-transferase: M744_02300.
  MurAc(oyl-L-Ala-D-gamma-Glu-L-Lys-D-Ala-D-Ala)-diphospho-undecaprenol => Undecaprenyl-diphospho-N-acetylmuramoyl-(N-acetylglucosamine)-L-alanyl-gamma-D-glutamyl-L-lysyl-D-alanyl-D-alanine. MurAc(oyl-L-Ala-D-gamma-Glu-L-Lys-D-Ala-D-Ala)-diphospho-undecaprenol + UDP-N-acetyl-alpha-D-glucosamine <=> Undecaprenyl-diphospho-N-acetylmuramoyl-(N-acetylglucosamine)-L-alanyl-gamma-D-glutamyl-L-lysyl-D-alanyl-D-alanine + UDP (R05662, EC 2.4.1.227). Catalysed by UDP-N-acetylglucosamine--N-acetylmuramyl-(pentapeptide) pyrophosphoryl-undecaprenol N-acetylglucosamine transferase: M744_04730.
  UDP-N-acetylmuramoyl-L-alanyl-D-glutamate => UDP-N-acetylmuramoyl-L-alanyl-gamma-D-glutamyl-meso-2,6-diaminopimelate. ATP + UDP-N-acetylmuramoyl-L-alanyl-D-glutamate + meso-2,6-Diaminoheptanedioate <=> ADP + Orthophosphate + UDP-N-acetylmuramoyl-L-alanyl-gamma-D-glutamyl-meso-2,6-diaminopimelate (R02788, EC 6.3.2.13). Catalysed by UDP-N-acetylmuramoyl-L-alanyl-D-glutamate--2,6-diaminopimelate ligase: M744_08410.
  UDP-N-acetylmuramoyl-L-alanyl-gamma-D-glutamyl-meso-2,6-diaminopimelate + D-Alanyl-D-alanine => UDP-N-acetylmuramoyl-L-alanyl-D-glutamyl-6-carboxy-L-lysyl-D-alanyl-D-alanine. ATP + UDP-N-acetylmuramoyl-L-alanyl-gamma-D-glutamyl-meso-2,6-diaminopimelate + D-Alanyl-D-alanine <=> ADP + Orthophosphate + UDP-N-acetylmuramoyl-L-alanyl-D-glutamyl-6-carboxy-L-lysyl-D-alanyl-D-alanine (R04617, EC 6.3.2.10). Catalysed by UDP-N-acetylmuramoyl-tripeptide--D-alanyl-D-alanine ligase: M744_07265.
  UDP-N-acetylmuramoyl-L-alanyl-D-glutamyl-6-carboxy-L-lysyl-D-alanyl-D-alanine + di-trans,poly-cis-Undecaprenyl phosphate => Undecaprenyl-diphospho-N-acetylmuramoyl-L-alanyl-D-glutamyl-meso-2,6-diaminopimeloyl-D-alanyl-D-alanine. UDP-N-acetylmuramoyl-L-alanyl-D-glutamyl-6-carboxy-L-lysyl-D-alanyl-D-alanine + di-trans,poly-cis-Undecaprenyl phosphate <=> UMP + Undecaprenyl-diphospho-N-acetylmuramoyl-L-alanyl-D-glutamyl-meso-2,6-diaminopimeloyl-D-alanyl-D-alanine (R05630, EC 2.7.8.13). Catalysed by phospho-N-acetylmuramoyl-pentapeptide-transferase: M744_02300.
  Undecaprenyl-diphospho-N-acetylmuramoyl-L-alanyl-D-glutamyl-meso-2,6-diaminopimeloyl-D-alanyl-D-alanine => Undecaprenyl-diphospho-N-acetylmuramoyl-(N-acetylglucosamine)-L-alanyl-D-glutamyl-meso-2,6-diaminopimeloyl-D-alanyl-D-alanine. Undecaprenyl-diphospho-N-acetylmuramoyl-L-alanyl-D-glutamyl-meso-2,6-diaminopimeloyl-D-alanyl-D-alanine + UDP-N-acetyl-alpha-D-glucosamine <=> Undecaprenyl-diphospho-N-acetylmuramoyl-(N-acetylglucosamine)-L-alanyl-D-glutamyl-meso-2,6-diaminopimeloyl-D-alanyl-D-alanine + UDP (R05032, EC 2.4.1.227). Catalysed by UDP-N-acetylglucosamine--N-acetylmuramyl-(pentapeptide) pyrophosphoryl-undecaprenol N-acetylglucosamine transferase: M744_04730.
  UDP-N-acetyl-3-(1-carboxyvinyl)-D-glucosamine => UDP-N-acetylmuramate. UDP-N-acetylmuramate + NADP+ <=> UDP-N-acetyl-3-(1-carboxyvinyl)-D-glucosamine + NADPH + H+ (R03192, EC 1.3.1.98). Catalysed by UDP-N-acetylmuramate dehydrogenase: M744_07780.
  D-Alanine <=> D-Alanyl-D-alanine. ATP + 2 D-Alanine <=> ADP + Orthophosphate + D-Alanyl-D-alanine (R01150, EC 6.3.2.4). Catalysed by D-alanine-D-alanine ligase: M744_04385.
  trans,trans-Farnesyl diphosphate => di-trans,poly-cis-Undecaprenyl diphosphate. trans,trans-Farnesyl diphosphate + 8 Isopentenyl diphosphate <=> di-trans,poly-cis-Undecaprenyl diphosphate + 8 Diphosphate (R06447, EC 2.5.1.31). Catalysed by undecaprenyl diphosphate synthase: M744_01705.
  di-trans,poly-cis-Undecaprenyl diphosphate => di-trans,poly-cis-Undecaprenyl phosphate. di-trans,poly-cis-Undecaprenyl diphosphate + H2O <=> di-trans,poly-cis-Undecaprenyl phosphate + Orthophosphate (R05627, EC 3.6.1.27). Catalysed by undecaprenyl-diphosphatase: M744_06585.

[Other genes on the map]
  M744_03350: penicillin-binding protein [K05366; EC 2.4.99.28, 3.4.16.4]
  M744_00035: penicillin-binding protein [K05515; EC 3.4.16.4]
  M744_00550: cell division protein FtsI [K03587; EC 3.4.16.4]
  M744_06755: D-alanyl-D-alanine carboxypeptidase [K07259; EC 3.4.16.4, 3.4.21.-]
  M744_08125: D-alanyl-D-alanine carboxypeptidase [K07260; EC 3.4.17.14]
